Glycerolipid metabolism in Helicobacter pylori PeCan18
Subsystem of Path2Models BMID000000142555, a genome-scale metabolic model of Helicobacter pylori PeCan18. It holds 4 reactions and 4 genes.
The model assigns no subsystems; reactions are grouped by the KEGG pathway of their KEGG reaction, so a group may be only a fragment of its pathway. Arrows are two-way because the pipeline did not curate directions.

reaction | equation | compartment | EC | gene rule | PMID
acyl-CoA:1-acyl-sn-glycerol-3-phosphate 2-O-acyltransferase | a 1,2-diacylglycerol-3-phosphate + CoA ⇌ 1-acyl-sn-glycerol 3-phosphate + acyl-CoA | intracellular | 2.3.1.51 | HPPC18_06740 | -
acyl-CoA:sn-glycerol-3-phosphate 1-O-acyltransferase | CoA + 1-acyl-sn-glycerol 3-phosphate ⇌ acyl-CoA + sn-glycerol 3-phosphate(2-) | intracellular | 2.3.1.15 | HPPC18_01000 or HPPC18_07055 | -
ATP:1,2-diacylglycerol 3-phosphotransferase | H(+) + a 1,2-diacylglycerol-3-phosphate + ADP ⇌ ATP + 1,2-diacyl-sn-glycerol | intracellular | 2.7.1.107 | HPPC18_03420 | -
1,2-diacyl-sn-glycerol 3-phosphate phosphohydrolase | 1,2-diacyl-sn-glycerol + phosphate ⇌ a 1,2-diacylglycerol-3-phosphate + H2O | intracellular | 3.1.3.4, 3.1.3.81 | HPPC18_03420 | -